# Metabolic pathways - Parasphingorhabdus cellanae (part 3 of 7)
KEGG pathway parj01100
Organism: Parasphingorhabdus cellanae (Prokaryotes > Bacteria > Alphaproteobacteria > Parasphingorhabdus)
Derived from the reference map by orthology, which does not show that the pathway is active here.
Only part of this genome's gene assignments is listed here.

[UDP-GalNAcA biosynthesis, UDP-GlcNAc => UDP-GalNAcA (module M01036, complete in this genome)]
Step 2: UDP-N-acetyl-2-amino-2-deoxy-D-glucuronate <=> UDP-N-acetyl-D-galactosaminuronic acid (R08706, EC 5.1.3.45). Catalysed by UDP-N-acetylglucosamine/UDP-N-acetyl-alpha-D-glucosaminouronate 4-epimerase: J4G78_11375.
Step 3: From the substrate of step 1: UDP-N-acetyl-alpha-D-glucosamine <=> UDP-N-acetyl-D-galactosamine (R00418, EC 5.1.3.7). Catalysed by UDP-N-acetylglucosamine/UDP-N-acetyl-alpha-D-glucosaminouronate 4-epimerase: J4G78_11375.
Step 4: UDP-N-acetyl-D-galactosamine <=> UDP-N-acetyl-D-galactosaminuronic acid. UDP-N-acetyl-D-galactosamine + 2 NAD+ + H2O <=> UDP-N-acetyl-D-galactosaminuronic acid + 2 NADH + 2 H+ (R06894, EC 1.1.1.-). Catalysed by UDP-N-acetyl-D-glucosamine/UDP-N-acetyl-D-galactosamine dehydrogenase: J4G78_11380.

[Zeaxanthin biosynthesis, lycopene => beta-carotene => zeaxanthin (module M01045, complete in this genome)]
Step 1: Lycopene <=> gamma-Carotene (R05341, EC 5.5.1.19). Catalysed by lycopene beta-cyclase: crtY (J4G78_04010).
Step 2: gamma-Carotene <=> beta-Carotene (R03824, EC 5.5.1.19). Catalysed by lycopene beta-cyclase: crtY.
Step 3: beta-Carotene => beta-Cryptoxanthin. beta-Carotene + 2 Reduced ferredoxin + H+ + Oxygen <=> beta-Cryptoxanthin + 2 Oxidized ferredoxin + H2O (R07558, EC 1.14.15.24). Catalysed by beta-carotene 3-hydroxylase: J4G78_06185.
Step 4: beta-Cryptoxanthin => Zeaxanthin. beta-Cryptoxanthin + 2 Reduced ferredoxin + H+ + Oxygen <=> Zeaxanthin + 2 Oxidized ferredoxin + H2O (R07559, EC 1.14.15.24). Catalysed by beta-carotene 3-hydroxylase: J4G78_06185.

[Serine biosynthesis, glycerate-3P => serine (module M00020, complete in this genome)]
Step 1: 3-Phospho-D-glycerate <=> 3-Phosphonooxypyruvate. 3-Phospho-D-glycerate + NAD+ <=> 3-Phosphonooxypyruvate + NADH + H+ (R01513, EC 1.1.1.95). Catalysed by D-3-phosphoglycerate dehydrogenase / 2-oxoglutarate reductase: J4G78_07735.
Step 2: 3-Phosphonooxypyruvate <=> O-Phospho-L-serine. O-Phospho-L-serine + 2-Oxoglutarate <=> 3-Phosphonooxypyruvate + L-Glutamate (R04173, EC 2.6.1.52). Catalysed by phosphoserine aminotransferase: J4G78_07740.
Step 3: O-Phospho-L-serine <=> L-Serine. O-Phospho-L-serine + H2O <=> L-Serine + Orthophosphate (R00582, EC 3.1.3.3). Catalysed by phosphoserine phosphatase: serB (J4G78_01840).

[Proline biosynthesis, glutamate => proline (module M00015, complete in this genome)]
Step 1: L-Glutamate <=> L-Glutamyl 5-phosphate. ATP + L-Glutamate <=> ADP + L-Glutamyl 5-phosphate (R00239, EC 2.7.2.11). Catalysed by glutamate 5-kinase: J4G78_16340.
Step 2: L-Glutamyl 5-phosphate <=> L-Glutamate 5-semialdehyde. L-Glutamate 5-semialdehyde + Orthophosphate + NADP+ <=> L-Glutamyl 5-phosphate + NADPH + H+ (R03313, EC 1.2.1.41). Catalysed by glutamate-5-semialdehyde dehydrogenase: J4G78_10200.
Step 3: L-Glutamate 5-semialdehyde <=> (S)-1-Pyrroline-5-carboxylate. L-Glutamate 5-semialdehyde <=> (S)-1-Pyrroline-5-carboxylate + H2O (R03314). Non-enzymatic.
Step 4: (S)-1-Pyrroline-5-carboxylate <=> L-Proline. L-Proline + NADP+ <=> (S)-1-Pyrroline-5-carboxylate + NADPH + H+ (R01251, EC 1.5.1.2). Catalysed by pyrroline-5-carboxylate reductase: J4G78_06825.

[Acylglycerol degradation (module M00098, complete in this genome)]
Step 1: Triacylglycerol <=> 1,2-Diacyl-sn-glycerol. Triacylglycerol + H2O <=> 1,2-Diacyl-sn-glycerol + Fatty acid (R02250, EC 3.1.1.3). Catalysed by TAG lipase / steryl ester hydrolase / phospholipase A2 / LPA acyltransferase: J4G78_17975.
Step 2: 1,2-Diacyl-sn-glycerol <=> 1-Acylglycerol. 1,2-Diacyl-sn-glycerol + H2O <=> 1-Acylglycerol + Fatty acid (R02687, EC 3.1.1.3). Catalysed by TAG lipase / steryl ester hydrolase / phospholipase A2 / LPA acyltransferase: J4G78_17975.
Step 3: 1-Acylglycerol <=> Glycerol. 1-Acylglycerol + H2O <=> Glycerol + Fatty acid (R01351, EC 3.1.1.23). Catalysed by acylglycerol lipase: J4G78_17980.

[Propanoyl-CoA metabolism, propanoyl-CoA => succinyl-CoA (module M00741, complete in this genome)]
Step 1: Propanoyl-CoA <=> (S)-Methylmalonyl-CoA. ATP + Propanoyl-CoA + HCO3- <=> ADP + Orthophosphate + (S)-Methylmalonyl-CoA (R01859, EC 6.4.1.3). Catalysed by propionyl-CoA carboxylase alpha subunit: J4G78_01315; propionyl-CoA carboxylase beta subunit: J4G78_01355.
Step 2: (S)-Methylmalonyl-CoA <=> (R)-Methylmalonyl-CoA. (R)-Methylmalonyl-CoA <=> (S)-Methylmalonyl-CoA (R02765, EC 5.1.99.1). Catalysed by methylmalonyl-CoA/ethylmalonyl-CoA epimerase: mce (J4G78_01335).
Step 3: (R)-Methylmalonyl-CoA <=> Succinyl-CoA (R00833, EC 5.4.99.2). Catalysed by methylmalonyl-CoA mutase: scpA (J4G78_01325).

[Pyruvate oxidation, pyruvate => acetyl-CoA (module M00307, complete in this genome)]
Step 1: Pyruvate + Thiamin diphosphate => 2-(alpha-Hydroxyethyl)thiamine diphosphate. Pyruvate + Thiamin diphosphate <=> 2-(alpha-Hydroxyethyl)thiamine diphosphate + CO2 (R00014, EC 1.2.4.1, 2.2.1.6). Catalysed by pyruvate dehydrogenase E1 component subunit alpha: pdhA (J4G78_00800); pyruvate dehydrogenase E1 component subunit beta: J4G78_00805; pyruvate dehydrogenase E1 component: J4G78_07955; acetolactate synthase I/II/III large subunit: J4G78_01850, J4G78_14035, J4G78_15000, J4G78_16805; acetolactate synthase I/III small subunit: ilvN.
Step 2: 2-(alpha-Hydroxyethyl)thiamine diphosphate + Enzyme N6-(lipoyl)lysine <=> [Dihydrolipoyllysine-residue acetyltransferase] S-acetyldihydrolipoyllysine + Thiamin diphosphate (R03270, EC 1.2.4.1). Catalysed by pyruvate dehydrogenase E1 component subunit alpha: pdhA; pyruvate dehydrogenase E1 component subunit beta: J4G78_00805; pyruvate dehydrogenase E1 component: J4G78_07955.
Step 3: [Dihydrolipoyllysine-residue acetyltransferase] S-acetyldihydrolipoyllysine => Acetyl-CoA + Enzyme N6-(dihydrolipoyl)lysine. Acetyl-CoA + Enzyme N6-(dihydrolipoyl)lysine <=> CoA + [Dihydrolipoyllysine-residue acetyltransferase] S-acetyldihydrolipoyllysine (R02569, EC 2.3.1.12). Catalysed by pyruvate dehydrogenase E2 component (dihydrolipoyllysine-residue acetyltransferase): J4G78_01275.
  Alternative to steps 1-3: Pyruvate <=> Acetyl-CoA. Pyruvate + CoA + NAD+ <=> Acetyl-CoA + CO2 + NADH + H+ (R00209, EC 1.2.1.104). Catalysed by pyruvate dehydrogenase E1 component subunit alpha: pdhA; pyruvate dehydrogenase E1 component subunit beta: J4G78_00805; pyruvate dehydrogenase E1 component: J4G78_07955; dihydrolipoyl dehydrogenase: lpdA; pyruvate dehydrogenase E2 component (dihydrolipoyllysine-residue acetyltransferase): J4G78_01275. Alternatively: 2 Reduced ferredoxin + Acetyl-CoA + CO2 + 2 H+ <=> 2 Oxidized ferredoxin + Pyruvate + CoA (R01196, EC 1.2.7.11). Catalysed by 2-oxoglutarate/2-oxoacid ferredoxin oxidoreductase subunit alpha: J4G78_17640; 2-oxoglutarate/2-oxoacid ferredoxin oxidoreductase subunit beta: J4G78_17645.
Step 4: Enzyme N6-(dihydrolipoyl)lysine <=> Enzyme N6-(lipoyl)lysine. Reaction R07618 (lpdA), as in step 6 of module M00009.

[Phosphatidylcholine (PC) biosynthesis, PE => PC (module M00091, complete in this genome)]
Step 1: Phosphatidylethanolamine <=> Phosphatidyl-N-methylethanolamine. S-Adenosyl-L-methionine + Phosphatidylethanolamine <=> S-Adenosyl-L-homocysteine + Phosphatidyl-N-methylethanolamine (R02056, EC 2.1.1.17). Catalysed by phosphatidylethanolamine/phosphatidyl-N-methylethanolamine N-methyltransferase: J4G78_05625.
Step 2: Phosphatidyl-N-methylethanolamine <=> Phosphatidyl-N-dimethylethanolamine. S-Adenosyl-L-methionine + Phosphatidyl-N-methylethanolamine <=> S-Adenosyl-L-homocysteine + Phosphatidyl-N-dimethylethanolamine (R03424, EC 2.1.1.71). Catalysed by phosphatidylethanolamine/phosphatidyl-N-methylethanolamine N-methyltransferase: J4G78_05625.
Step 3: Phosphatidyl-N-dimethylethanolamine <=> Phosphatidylcholine. S-Adenosyl-L-methionine + Phosphatidyl-N-dimethylethanolamine <=> S-Adenosyl-L-homocysteine + Phosphatidylcholine (R01320, EC 2.1.1.71). Catalysed by phosphatidylethanolamine/phosphatidyl-N-methylethanolamine N-methyltransferase: J4G78_05625.

[Phosphatidylethanolamine (PE) biosynthesis, PA => PS => PE (module M00093, complete in this genome)]
Step 1: Phosphatidate <=> CDP-diacylglycerol. CTP + Phosphatidate <=> Diphosphate + CDP-diacylglycerol (R01799, EC 2.7.7.41). Catalysed by phosphatidate cytidylyltransferase: J4G78_17375.
Step 2: CDP-diacylglycerol <=> Phosphatidylserine. CDP-diacylglycerol + L-Serine <=> CMP + Phosphatidylserine (R01800, EC 2.7.8.8). Catalysed by CDP-diacylglycerol---serine O-phosphatidyltransferase: J4G78_17335.
Step 3: Phosphatidylserine <=> Phosphatidylethanolamine. Phosphatidylserine <=> Phosphatidylethanolamine + CO2 (R02055, EC 4.1.1.65). Catalysed by phosphatidylserine decarboxylase: J4G78_17330.

[Arginine biosynthesis, ornithine => arginine (module M00844, complete in this genome)]
Step 1: Carbamoyl phosphate + L-Ornithine <=> L-Citrulline. Carbamoyl phosphate + L-Ornithine <=> Orthophosphate + L-Citrulline (R01398, EC 2.1.3.3). Catalysed by ornithine carbamoyltransferase: argF (J4G78_02730).
Step 2: L-Citrulline + L-Aspartate <=> N-(L-Arginino)succinate. ATP + L-Citrulline + L-Aspartate <=> AMP + Diphosphate + N-(L-Arginino)succinate (R01954, EC 6.3.4.5). Catalysed by argininosuccinate synthase: J4G78_03560.
Step 3: N-(L-Arginino)succinate <=> L-Arginine + Fumarate. N-(L-Arginino)succinate <=> Fumarate + L-Arginine (R01086, EC 4.3.2.1). Catalysed by argininosuccinate lyase: argH (J4G78_13700).

[Cysteine biosynthesis, serine => cysteine (module M00021, complete in this genome)]
Step 1: L-Serine <=> O-Acetyl-L-serine. L-Serine + Acetyl-CoA <=> O-Acetyl-L-serine + CoA (R00586, EC 2.3.1.30). Catalysed by serine O-acetyltransferase: J4G78_02850, J4G78_13855.
Step 2: O-Acetyl-L-serine + Hydrogen sulfide <=> L-Cysteine. O-Acetyl-L-serine + Hydrogen sulfide <=> L-Cysteine + Acetate (R00897, EC 2.5.1.47). Catalysed by cysteine synthase: J4G78_09760, J4G78_15330, cysK (J4G78_17715).

[Glutathione biosynthesis, glutamate => glutathione (module M00118, complete in this genome)]
Step 1: L-Glutamate <=> gamma-L-Glutamyl-L-cysteine. ATP + L-Glutamate + L-Cysteine <=> ADP + Orthophosphate + gamma-L-Glutamyl-L-cysteine (R00894, EC 6.3.2.2). Catalysed by glutamate---cysteine ligase: J4G78_08670.
Step 2: gamma-L-Glutamyl-L-cysteine <=> Glutathione. ATP + gamma-L-Glutamyl-L-cysteine + Glycine <=> ADP + Orthophosphate + Glutathione (R00497, EC 6.3.2.3). Catalysed by glutathione synthase: gshB (J4G78_15630).

[CAM (Crassulacean acid metabolism), light (module M00169, complete in this genome)]
Step 1: (S)-Malate <=> Pyruvate + CO2. (S)-Malate + NADP+ <=> Pyruvate + CO2 + NADPH + H+ (R00216, EC 1.1.1.40). Catalysed by malate dehydrogenase (oxaloacetate-decarboxylating)(NADP+): J4G78_08270.
Step 2: Pyruvate <=> Phosphoenolpyruvate. ATP + Pyruvate + Orthophosphate <=> AMP + Phosphoenolpyruvate + Diphosphate (R00206, EC 2.7.9.1). Catalysed by pyruvate, orthophosphate dikinase: J4G78_02005.

[Proline degradation, proline => glutamate (module M00970, complete in this genome)]
Step 1: L-Proline <=> (S)-1-Pyrroline-5-carboxylate. L-Proline + Quinone <=> (S)-1-Pyrroline-5-carboxylate + Hydroquinone (R01253, EC 1.5.5.2). Catalysed by RHH-type transcriptional regulator, proline utilization regulon repressor / proline dehydrogenase / delta 1-pyrroline-5-carboxylate dehydrogenase: putA (J4G78_18010).
Step 2: (S)-1-Pyrroline-5-carboxylate <=> L-Glutamate 5-semialdehyde. L-Glutamate 5-semialdehyde <=> (S)-1-Pyrroline-5-carboxylate + H2O (R03314). Non-enzymatic.
Step 3: L-Glutamate 5-semialdehyde <=> L-Glutamate. L-Glutamate 5-semialdehyde + NADP+ + H2O <=> L-Glutamate + NADPH + H+ (R13148, EC 1.2.1.88). Catalysed by RHH-type transcriptional regulator, proline utilization regulon repressor / proline dehydrogenase / delta 1-pyrroline-5-carboxylate dehydrogenase: putA.

[UDP-GlcA/GalA biosynthesis, UDP-Glc => UDP-GlcA => UDP-GalA (module M00999, complete in this genome)]
Step 1: UDP-glucose <=> UDP-glucuronate. UDP-glucose + H2O + 2 NAD+ <=> UDP-glucuronate + 2 NADH + 2 H+ (R00286, EC 1.1.1.22). Catalysed by UDPglucose 6-dehydrogenase: J4G78_17165.
Step 2: UDP-glucuronate <=> UDP-D-galacturonate (R01385, EC 5.1.3.6). Catalysed by UDP-glucuronate 4-epimerase: J4G78_10600.

[UDP-ManNAcA biosynthesis, UDP-GlcNAc => UDP-ManNAcA (module M01014, complete in this genome)]
Step 1: UDP-N-acetyl-alpha-D-glucosamine <=> UDP-N-acetyl-D-mannosamine (R00420, EC 5.1.3.14). Catalysed by UDP-N-acetylglucosamine 2-epimerase (non-hydrolysing): wecB (J4G78_11315).
Step 2: UDP-N-acetyl-D-mannosamine <=> UDP-N-acetyl-D-mannosaminouronate. UDP-N-acetyl-D-mannosamine + 2 NAD+ + H2O <=> UDP-N-acetyl-D-mannosaminouronate + 2 NADH + 2 H+ (R03317, EC 1.1.1.336). Catalysed by UDP-N-acetyl-D-mannosaminuronic acid dehydrogenase: wecC (J4G78_11310).

[Reductive pentose phosphate cycle (Calvin cycle) (module M00165, partly present)]
Step 1: CO2 + D-Ribulose 1,5-bisphosphate <=> 3-Phospho-D-glycerate. Reaction R00024.
Step 2: 3-Phospho-D-glycerate <=> 3-Phospho-D-glyceroyl phosphate. Reaction R01512.
Step 3: 3-Phospho-D-glyceroyl phosphate <=> D-Glyceraldehyde 3-phosphate. D-Glyceraldehyde 3-phosphate + Orthophosphate + NAD+ <=> 3-Phospho-D-glyceroyl phosphate + NADH + H+ (R01061, EC 1.2.1.12). Catalysed by glyceraldehyde 3-phosphate dehydrogenase (phosphorylating): gap (J4G78_00065).
Step 4: D-Glyceraldehyde 3-phosphate <=> Glycerone phosphate (R01015, EC 5.3.1.1). Catalysed by triosephosphate isomerase (TIM): J4G78_00325.
Step 5: D-Glyceraldehyde 3-phosphate + Glycerone phosphate <=> D-Fructose 1,6-bisphosphate. D-Fructose 1,6-bisphosphate <=> Glycerone phosphate + D-Glyceraldehyde 3-phosphate (R01068, EC 4.1.2.13). Catalysed by fructose-bisphosphate aldolase, class I: J4G78_00075.
Step 6: D-Fructose 1,6-bisphosphate <=> D-Fructose 6-phosphate. D-Fructose 1,6-bisphosphate + H2O <=> D-Fructose 6-phosphate + Orthophosphate (R00762, EC 3.1.3.11). Catalysed by fructose-1,6-bisphosphatase II / sedoheptulose-1,7-bisphosphatase: glpX (J4G78_06885).
Step 7: D-Fructose 6-phosphate + D-Glyceraldehyde 3-phosphate <=> D-Erythrose 4-phosphate + D-Xylulose 5-phosphate. Reaction R01067 (tkt), as in step 1 of module M00007.
Step 8: D-Erythrose 4-phosphate + Glycerone phosphate <=> Sedoheptulose 1,7-bisphosphate. Sedoheptulose 1,7-bisphosphate <=> Glycerone phosphate + D-Erythrose 4-phosphate (R01829, EC 4.1.2.13). Catalysed by fructose-bisphosphate aldolase, class I: J4G78_00075.
Step 9: From the product of step 7: D-Erythrose 4-phosphate + D-Fructose 6-phosphate <=> Sedoheptulose 7-phosphate + D-Glyceraldehyde 3-phosphate. Reaction R08575 (fsa), as in step 2 of module M00007.
Step 10: From the product of step 8: Sedoheptulose 1,7-bisphosphate <=> Sedoheptulose 7-phosphate. Sedoheptulose 1,7-bisphosphate + H2O <=> Sedoheptulose 7-phosphate + Orthophosphate (R01845, EC 3.1.3.11, 3.1.3.37). Catalysed by fructose-1,6-bisphosphatase II / sedoheptulose-1,7-bisphosphatase: glpX.
Step 11: Sedoheptulose 7-phosphate + D-Glyceraldehyde 3-phosphate <=> D-Ribose 5-phosphate + D-Xylulose 5-phosphate. Reaction R01641 (tkt), as in step 3 of module M00007.
Step 12: D-Ribose 5-phosphate <=> D-Ribulose 5-phosphate. Reaction R01056 (rpiB), as in step 5 of module M00007.
Step 13: From the product of step 11: D-Xylulose 5-phosphate <=> D-Ribulose 5-phosphate. Reaction R01529 (J4G78_09625), as in step 4 of module M00007.
Step 14: D-Ribulose 5-phosphate <=> D-Ribulose 1,5-bisphosphate. Reaction R01523.

[Pentose phosphate pathway (Pentose phosphate cycle) (module M00004, partly present)]
Step 1: beta-D-Glucose 6-phosphate <=> D-Glucono-1,5-lactone 6-phosphate. Reaction R02736 (zwf), as in step 1 of module M00008. Alternatively: beta-D-Glucose 6-phosphate + NAD+ <=> D-Glucono-1,5-lactone 6-phosphate + NADH + H+ (R10907, EC 1.1.1.363). Catalysed by glucose-6-phosphate 1-dehydrogenase: zwf.
Step 2: D-Glucono-1,5-lactone 6-phosphate <=> 6-Phospho-D-gluconate. Reaction R02035 (J4G78_09820, J4G78_13410), as in step 2 of module M00008.
Step 3: 6-Phospho-D-gluconate <=> D-Ribulose 5-phosphate. Reaction R01528 or R10221.
Step 4: D-Ribulose 5-phosphate <=> D-Xylulose 5-phosphate. Reaction R01529 (J4G78_09625), as in step 4 of module M00007.
Step 5: From the product of step 3: D-Ribulose 5-phosphate <=> D-Ribose 5-phosphate. Reaction R01056 (rpiB), as in step 5 of module M00007.
Step 6: D-Ribose 5-phosphate + D-Xylulose 5-phosphate <=> Sedoheptulose 7-phosphate + D-Glyceraldehyde 3-phosphate. Reaction R01641 (tkt), as in step 3 of module M00007.
Step 7: Sedoheptulose 7-phosphate + D-Glyceraldehyde 3-phosphate <=> D-Erythrose 4-phosphate + D-Fructose 6-phosphate. Reaction R08575 (fsa), as in step 2 of module M00007.
Step 8: D-Erythrose 4-phosphate + D-Xylulose 5-phosphate <=> D-Fructose 6-phosphate + D-Glyceraldehyde 3-phosphate. Reaction R01067 (tkt), as in step 1 of module M00007.
Step 9: D-Fructose 6-phosphate <=> alpha-D-Glucose 6-phosphate. alpha-D-Glucose 6-phosphate <=> D-Fructose 6-phosphate (R13199, EC 5.3.1.9). Catalysed by glucose-6-phosphate isomerase: pgi (J4G78_01365).
Step 10: alpha-D-Glucose 6-phosphate <=> beta-D-Glucose 6-phosphate (R02739, EC 5.3.1.9). Catalysed by glucose-6-phosphate isomerase: pgi.

[Glycolysis (Embden-Meyerhof pathway), glucose => pyruvate (module M00001, partly present)]
Step 1: alpha-D-Glucose <=> alpha-D-Glucose 6-phosphate. ATP + alpha-D-Glucose <=> ADP + alpha-D-Glucose 6-phosphate (R01786, EC 2.7.1.2). Catalysed by glucokinase: J4G78_13420.
Step 2: alpha-D-Glucose 6-phosphate <=> D-Fructose 6-phosphate. Reaction R13199 (pgi), as in step 9 of module M00004.
Step 3: D-Fructose 6-phosphate <=> D-Fructose 1,6-bisphosphate. ATP + D-Fructose 6-phosphate <=> ADP + D-Fructose 1,6-bisphosphate (R00756, EC 2.7.1.11). Catalysed by ATP-dependent phosphofructokinase / diphosphate-dependent phosphofructokinase: J4G78_17820.
Step 4: D-Fructose 1,6-bisphosphate <=> Glycerone phosphate + D-Glyceraldehyde 3-phosphate. Reaction R01068 (J4G78_00075), as in step 5 of module M00165.
Step 5: Glycerone phosphate <=> D-Glyceraldehyde 3-phosphate. Reaction R01015 (J4G78_00325), as in step 4 of module M00165.
Step 6: D-Glyceraldehyde 3-phosphate <=> 3-Phospho-D-glyceroyl phosphate. Reaction R01061 (gap), as in step 3 of module M00165.
Step 7: 3-Phospho-D-glyceroyl phosphate <=> 3-Phospho-D-glycerate. Reaction R01512.
Step 8: 3-Phospho-D-glycerate <=> 2-Phospho-D-glycerate. 2-Phospho-D-glycerate <=> 3-Phospho-D-glycerate (R01518, EC 5.4.2.11). Catalysed by 2,3-bisphosphoglycerate-dependent phosphoglycerate mutase: gpmA (J4G78_09545).
Step 9: 2-Phospho-D-glycerate <=> Phosphoenolpyruvate. 2-Phospho-D-glycerate <=> Phosphoenolpyruvate + H2O (R00658, EC 4.2.1.11). Catalysed by enolase 1/2/3: eno (J4G78_00790).
Step 10: Phosphoenolpyruvate <=> Pyruvate. ATP + Pyruvate <=> ADP + Phosphoenolpyruvate (R00200, EC 2.7.1.40). Catalysed by pyruvate kinase: pyk (J4G78_11465).

[Cobalamin biosynthesis, cobyrinate a,c-diamide => cobalamin (module M00122, partly present)]
Step 1: Cob(II)yrinate a,c diamide <=> Adenosyl cobyrinate a,c diamide. 2 ATP + 2 Cob(II)yrinate a,c diamide + [Reduced NADPH---hemoprotein reductase] <=> 2 Triphosphate + 2 Adenosyl cobyrinate a,c diamide + [Oxidized NADPH---hemoprotein reductase] (R12184, EC 2.5.1.17). Catalysed by cob(I)alamin adenosyltransferase: J4G78_14160; cob(I)alamin adenosyltransferase: cobO (J4G78_04095).
Step 2: Adenosyl cobyrinate a,c diamide <=> Adenosyl cobyrinate hexaamide. Adenosyl cobyrinate a,c diamide + 4 L-Glutamine + 4 ATP + 4 H2O <=> Adenosyl cobyrinate hexaamide + 4 L-Glutamate + 4 Orthophosphate + 4 ADP (R05225, EC 6.3.5.10). Catalysed by adenosylcobyric acid synthase: J4G78_04070.
Step 3: Adenosyl cobyrinate hexaamide <=> Adenosyl cobinamide. ATP + Adenosyl cobyrinate hexaamide + (R)-1-Aminopropan-2-ol <=> ADP + Orthophosphate + Adenosyl cobinamide (R07302, EC 6.3.1.10). Catalysed by adenosylcobinamide-phosphate synthase: cobD (J4G78_04075).
Step 4: Adenosyl cobinamide <=> Adenosyl cobinamide phosphate. Adenosyl cobinamide + ATP <=> Adenosyl cobinamide phosphate + ADP (R05221, EC 2.7.1.156). Catalysed by adenosylcobinamide kinase / adenosylcobinamide-phosphate guanylyltransferase: cobU (J4G78_04110). Alternatively: Adenosyl cobinamide + GTP <=> Adenosyl cobinamide phosphate + GDP (R06558, EC 2.7.1.156). Catalysed by adenosylcobinamide kinase / adenosylcobinamide-phosphate guanylyltransferase: cobU.
  Alternative to steps 3-4: Adenosyl cobyrinate hexaamide <=> Adenosyl cobinamide phosphate. Adenosyl cobyrinate hexaamide + D-1-Aminopropan-2-ol O-phosphate + ATP <=> Adenosyl cobinamide phosphate + ADP + Orthophosphate (R06529, EC 6.3.1.10). Catalysed by adenosylcobinamide-phosphate synthase: cobD.
Step 5: Adenosyl cobinamide phosphate <=> Adenosine-GDP-cobinamide. Adenosyl cobinamide phosphate + GTP <=> Adenosine-GDP-cobinamide + Diphosphate (R05222, EC 2.7.7.62). Catalysed by adenosylcobinamide kinase / adenosylcobinamide-phosphate guanylyltransferase: cobU.
Step 6: New starting compound: Dimethylbenzimidazole <=> N1-(5-Phospho-alpha-D-ribosyl)-5,6-dimethylbenzimidazole. Nicotinate D-ribonucleotide + Dimethylbenzimidazole <=> Nicotinate + N1-(5-Phospho-alpha-D-ribosyl)-5,6-dimethylbenzimidazole + H+ (R04148, EC 2.4.2.21). Catalysed by nicotinate-nucleotide--dimethylbenzimidazole phosphoribosyltransferase: cobT (J4G78_04060).
Step 7: N1-(5-Phospho-alpha-D-ribosyl)-5,6-dimethylbenzimidazole <=> alpha-Ribazole. Reaction R04594.
Step 8: Adenosine-GDP-cobinamide + alpha-Ribazole <=> Cobamide coenzyme. Cobamide coenzyme + GMP <=> Adenosine-GDP-cobinamide + alpha-Ribazole (R05223, EC 2.7.8.26). Catalysed by adenosylcobinamide-GDP ribazoletransferase: J4G78_04055.

[Riboflavin biosynthesis, plants and bacteria, GTP => riboflavin/FMN/FAD (module M00125, partly present)]
Step 1: GTP <=> 2,5-Diamino-6-(5-phospho-D-ribosylamino)pyrimidin-4(3H)-one. GTP + 4 H2O <=> Formate + 2,5-Diamino-6-(5-phospho-D-ribosylamino)pyrimidin-4(3H)-one + 2 Orthophosphate (R00425, EC 3.5.4.25). Catalysed by GTP cyclohydrolase II: ribA (J4G78_05295); 3,4-dihydroxy 2-butanone 4-phosphate synthase / GTP cyclohydrolase II: ribB (J4G78_09700).
Step 2: 2,5-Diamino-6-(5-phospho-D-ribosylamino)pyrimidin-4(3H)-one <=> 5-Amino-6-(5'-phosphoribosylamino)uracil. 2,5-Diamino-6-(5-phospho-D-ribosylamino)pyrimidin-4(3H)-one + H2O <=> 5-Amino-6-(5'-phosphoribosylamino)uracil + Ammonia (R03459, EC 3.5.4.26). Catalysed by diaminohydroxyphosphoribosylaminopyrimidine deaminase / 5-amino-6-(5-phosphoribosylamino)uracil reductase: ribD (J4G78_11285).
Step 3: 5-Amino-6-(5'-phosphoribosylamino)uracil <=> 5-Amino-6-(5'-phospho-D-ribitylamino)uracil. 5-Amino-6-(5'-phospho-D-ribitylamino)uracil + NADP+ <=> 5-Amino-6-(5'-phosphoribosylamino)uracil + NADPH + H+ (R03458, EC 1.1.1.193). Catalysed by diaminohydroxyphosphoribosylaminopyrimidine deaminase / 5-amino-6-(5-phosphoribosylamino)uracil reductase: ribD.
Step 4: 5-Amino-6-(5'-phospho-D-ribitylamino)uracil <=> 5-Amino-6-(1-D-ribitylamino)uracil. Reaction R07280.
Step 5: New starting compound: D-Ribulose 5-phosphate <=> L-3,4-Dihydroxybutan-2-one 4-phosphate. D-Ribulose 5-phosphate <=> L-3,4-Dihydroxybutan-2-one 4-phosphate + Formate (R07281, EC 4.1.99.12). Catalysed by 3,4-dihydroxy 2-butanone 4-phosphate synthase / GTP cyclohydrolase II: ribB.
Step 6: 5-Amino-6-(1-D-ribitylamino)uracil + L-3,4-Dihydroxybutan-2-one 4-phosphate <=> 6,7-Dimethyl-8-(D-ribityl)lumazine. 5-Amino-6-(1-D-ribitylamino)uracil + L-3,4-Dihydroxybutan-2-one 4-phosphate <=> 6,7-Dimethyl-8-(D-ribityl)lumazine + 2 H2O + Orthophosphate (R04457, EC 2.5.1.78). Catalysed by 6,7-dimethyl-8-ribityllumazine synthase: J4G78_09705.
Step 7: 6,7-Dimethyl-8-(D-ribityl)lumazine <=> Riboflavin. 2 6,7-Dimethyl-8-(D-ribityl)lumazine <=> Riboflavin + 5-Amino-6-(1-D-ribitylamino)uracil (R00066, EC 2.5.1.9). Catalysed by riboflavin synthase: J4G78_11290.
Step 8: Riboflavin <=> FMN. ATP + Riboflavin <=> ADP + FMN (R00549, EC 2.7.1.26). Catalysed by riboflavin kinase / FMN adenylyltransferase: J4G78_09575.
Step 9: FMN <=> FAD. ATP + FMN <=> Diphosphate + FAD (R00161, EC 2.7.7.2). Catalysed by riboflavin kinase / FMN adenylyltransferase: J4G78_09575.

[Methionine biosynthesis, aspartate => homoserine => methionine (module M00017, partly present)]
Step 1: L-Aspartate <=> 4-Phospho-L-aspartate. Reaction R00480 (J4G78_10140), as in step 1 of module M00016.
Step 2: 4-Phospho-L-aspartate <=> L-Aspartate 4-semialdehyde. Reaction R02291 (J4G78_01580), as in step 2 of module M00016.
Step 3: L-Aspartate 4-semialdehyde <=> L-Homoserine. Reaction R01773 (J4G78_06875), as in step 3 of module M00018. Alternatively: Reaction R01775 (J4G78_06875), as in step 3 of module M00018.
Step 4: L-Homoserine <=> O-Succinyl-L-homoserine. Succinyl-CoA + L-Homoserine <=> CoA + O-Succinyl-L-homoserine (R01777, EC 2.3.1.46). Catalysed by homoserine O-acetyltransferase/O-succinyltransferase: J4G78_11180.
Step 5: O-Succinyl-L-homoserine <=> L-Cystathionine. Reaction R03260.
Step 6: From the product of step 3: L-Homoserine <=> O-Phospho-L-homoserine. Reaction R01771 (thrB), as in step 4 of module M00018.
Step 7: O-Phospho-L-homoserine <=> L-Cystathionine. Reaction R13363.
Step 8: L-Cystathionine <=> L-Homocysteine. L-Cystathionine + H2O <=> L-Homocysteine + Ammonia + Pyruvate (R01286, EC 4.4.1.13). Catalysed by cysteine-S-conjugate beta-lyase: metC (J4G78_14220).
Step 9: L-Homocysteine <=> L-Methionine. 5-Methyltetrahydrofolate + L-Homocysteine <=> Tetrahydrofolate + L-Methionine (R00946, EC 2.1.1.13). Catalysed by 5-methyltetrahydrofolate--homocysteine methyltransferase: J4G78_05500, metH (J4G78_05505).

[Heme biosynthesis, plants and bacteria, glutamate => heme (module M00121, partly present)]
Step 1: L-Glutamate <=> L-Glutamyl-tRNA(Glu). tRNA(Glu) + L-Glutamate + ATP <=> L-Glutamyl-tRNA(Glu) + Diphosphate + AMP (R05578, EC 6.1.1.17). Catalysed by glutamyl-tRNA synthetase: J4G78_00245, J4G78_11270.
Step 2: L-Glutamyl-tRNA(Glu) <=> (S)-4-Amino-5-oxopentanoate. Reaction R04109.
Step 3: (S)-4-Amino-5-oxopentanoate <=> 5-Aminolevulinate. Reaction R02272.
Step 4: 5-Aminolevulinate <=> Porphobilinogen. 2 5-Aminolevulinate <=> Porphobilinogen + 2 H2O (R00036, EC 4.2.1.24). Catalysed by porphobilinogen synthase: hemB (J4G78_12695).
Step 5: Porphobilinogen <=> Hydroxymethylbilane. 4 Porphobilinogen + H2O <=> Hydroxymethylbilane + 4 Ammonia (R00084, EC 2.5.1.61). Catalysed by hydroxymethylbilane synthase: hemC (J4G78_09245).
Step 6: Hydroxymethylbilane <=> Uroporphyrinogen III. Hydroxymethylbilane <=> Uroporphyrinogen III + H2O (R03165, EC 4.2.1.75). Catalysed by uroporphyrinogen-III synthase: J4G78_09240.
Step 7: Uroporphyrinogen III <=> Coproporphyrinogen III. Uroporphyrinogen III <=> Coproporphyrinogen III + 4 CO2 (R03197, EC 4.1.1.37). Catalysed by uroporphyrinogen decarboxylase: J4G78_10770.
Step 8: Coproporphyrinogen III <=> Protoporphyrinogen IX. Coproporphyrinogen III + Oxygen <=> Protoporphyrinogen IX + 2 CO2 + 2 H2O (R03220, EC 1.3.3.3). Catalysed by coproporphyrinogen III oxidase: hemF (J4G78_02685). Alternatively: Coproporphyrinogen III + 2 S-Adenosyl-L-methionine <=> Protoporphyrinogen IX + 2 CO2 + 2 L-Methionine + 2 5'-Deoxyadenosine (R06895, EC 1.3.98.3). Catalysed by oxygen-independent coproporphyrinogen III oxidase: hemN (J4G78_04145).
Step 9: Protoporphyrinogen IX <=> Protoporphyrin. Reaction R03222 or R09489 or R12605.
Step 10: Protoporphyrin <=> Heme. Protoporphyrin + Fe2+ <=> Heme + 2 H+ (R00310, EC 4.98.1.1). Catalysed by protoporphyrin/coproporphyrin ferrochelatase: J4G78_14300.

[C5 isoprenoid biosynthesis, non-mevalonate pathway (module M00096, partly present)]
Step 1: D-Glyceraldehyde 3-phosphate + Pyruvate <=> 1-Deoxy-D-xylulose 5-phosphate. Pyruvate + D-Glyceraldehyde 3-phosphate <=> 1-Deoxy-D-xylulose 5-phosphate + CO2 (R05636, EC 2.2.1.7). Catalysed by 1-deoxy-D-xylulose-5-phosphate synthase: J4G78_11535.
Step 2: 1-Deoxy-D-xylulose 5-phosphate <=> 2-C-Methyl-D-erythritol 4-phosphate. 2-C-Methyl-D-erythritol 4-phosphate + NADP+ <=> 1-Deoxy-D-xylulose 5-phosphate + NADPH + H+ (R05688, EC 1.1.1.267). Catalysed by 1-deoxy-D-xylulose-5-phosphate reductoisomerase: J4G78_17380.
Step 3: 2-C-Methyl-D-erythritol 4-phosphate <=> 4-(Cytidine 5'-diphospho)-2-C-methyl-D-erythritol. 2-C-Methyl-D-erythritol 4-phosphate + CTP <=> 4-(Cytidine 5'-diphospho)-2-C-methyl-D-erythritol + Diphosphate (R05633, EC 2.7.7.60). Catalysed by 2-C-methyl-D-erythritol 4-phosphate cytidylyltransferase / 2-C-methyl-D-erythritol 2,4-cyclodiphosphate synthase: J4G78_00975.
Step 4: 4-(Cytidine 5'-diphospho)-2-C-methyl-D-erythritol <=> 2-Phospho-4-(cytidine 5'-diphospho)-2-C-methyl-D-erythritol. 4-(Cytidine 5'-diphospho)-2-C-methyl-D-erythritol + ATP <=> 2-Phospho-4-(cytidine 5'-diphospho)-2-C-methyl-D-erythritol + ADP (R05634, EC 2.7.1.148). Catalysed by 4-diphosphocytidyl-2-C-methyl-D-erythritol kinase: J4G78_01500.
Step 5: 2-Phospho-4-(cytidine 5'-diphospho)-2-C-methyl-D-erythritol <=> 2-C-Methyl-D-erythritol 2,4-cyclodiphosphate. 2-Phospho-4-(cytidine 5'-diphospho)-2-C-methyl-D-erythritol <=> 2-C-Methyl-D-erythritol 2,4-cyclodiphosphate + CMP (R05637, EC 4.6.1.12). Catalysed by 2-C-methyl-D-erythritol 4-phosphate cytidylyltransferase / 2-C-methyl-D-erythritol 2,4-cyclodiphosphate synthase: J4G78_00975.
Step 6: 2-C-Methyl-D-erythritol 2,4-cyclodiphosphate <=> 1-Hydroxy-2-methyl-2-butenyl 4-diphosphate. 2-C-Methyl-D-erythritol 2,4-cyclodiphosphate + 2 Reduced ferredoxin <=> 1-Hydroxy-2-methyl-2-butenyl 4-diphosphate + H2O + 2 Oxidized ferredoxin (R08689, EC 1.17.7.1). Catalysed by (E)-4-hydroxy-3-methylbut-2-enyl-diphosphate synthase: ispG (J4G78_16750). Alternatively: 1-Hydroxy-2-methyl-2-butenyl 4-diphosphate + H2O + Oxidized flavodoxin <=> 2-C-Methyl-D-erythritol 2,4-cyclodiphosphate + Reduced flavodoxin (R10859, EC 1.17.7.3). Catalysed by (E)-4-hydroxy-3-methylbut-2-enyl-diphosphate synthase: ispG.
Step 7: 1-Hydroxy-2-methyl-2-butenyl 4-diphosphate <=> Isopentenyl diphosphate. 1-Hydroxy-2-methyl-2-butenyl 4-diphosphate + 2 Reduced ferredoxin + 2 H+ <=> Isopentenyl diphosphate + 2 Oxidized ferredoxin + H2O (R05884, EC 1.17.7.4). Catalysed by 4-hydroxy-3-methylbut-2-en-1-yl diphosphate reductase: ispH (J4G78_15225).
Step 8: Isopentenyl diphosphate <=> Dimethylallyl diphosphate. Reaction R01123.

[Pimeloyl-ACP biosynthesis, BioC-BioH pathway, malonyl-ACP => pimeloyl-ACP (module M00572, partly present)]
Step 1: Malonyl-[acyl-carrier protein] <=> Malonyl-[acp] methyl ester. Reaction R09543.
Step 2: Malonyl-[acp] methyl ester <=> 3-Ketoglutaryl-[acp] methyl ester. Malonyl-[acp] methyl ester + Malonyl-[acyl-carrier protein] <=> 3-Ketoglutaryl-[acp] methyl ester + CO2 + Acyl-carrier protein (R10115, EC 2.3.1.179). Catalysed by 3-oxoacyl-[acyl-carrier-protein] synthase II: fabF.
Step 3: 3-Ketoglutaryl-[acp] methyl ester <=> 3-Hydroxyglutaryl-[acp] methyl ester. 3-Ketoglutaryl-[acp] methyl ester + NADPH + H+ <=> 3-Hydroxyglutaryl-[acp] methyl ester + NADP+ (R10116, EC 1.1.1.100). Catalysed by 3-oxoacyl-[acyl-carrier protein] reductase: fabG, J4G78_03400, J4G78_06965, J4G78_09030, J4G78_09610, J4G78_09865, J4G78_09910, J4G78_12845.
Step 4: 3-Hydroxyglutaryl-[acp] methyl ester <=> Enoylglutaryl-[acp] methyl ester. 3-Hydroxyglutaryl-[acp] methyl ester <=> Enoylglutaryl-[acp] methyl ester + H2O (R10117, EC 4.2.1.59). Catalysed by 3-hydroxyacyl-[acyl-carrier-protein] dehydratase: fabZ.
Step 5: Enoylglutaryl-[acp] methyl ester <=> Glutaryl-[acp] methyl ester. Enoylglutaryl-[acp] methyl ester + NADPH + H+ <=> Glutaryl-[acp] methyl ester + NADP+ (R10118, EC 1.3.1.10). Catalysed by enoyl-[acyl-carrier protein] reductase I: fabI.
Step 6: Glutaryl-[acp] methyl ester <=> 3-Ketopimeloyl-[acp] methyl ester. Glutaryl-[acp] methyl ester + Malonyl-[acyl-carrier protein] <=> 3-Ketopimeloyl-[acp] methyl ester + CO2 + Acyl-carrier protein (R10119, EC 2.3.1.179). Catalysed by 3-oxoacyl-[acyl-carrier-protein] synthase II: fabF.
Step 7: 3-Ketopimeloyl-[acp] methyl ester <=> 3-Hydroxypimeloyl-[acp] methyl ester. 3-Ketopimeloyl-[acp] methyl ester + NADPH + H+ <=> 3-Hydroxypimeloyl-[acp] methyl ester + NADP+ (R10120, EC 1.1.1.100). Catalysed by 3-oxoacyl-[acyl-carrier protein] reductase: fabG, J4G78_03400, J4G78_06965, J4G78_09030, J4G78_09610, J4G78_09865, J4G78_09910, J4G78_12845.
Step 8: 3-Hydroxypimeloyl-[acp] methyl ester <=> Enoylpimeloyl-[acp] methyl ester. 3-Hydroxypimeloyl-[acp] methyl ester <=> Enoylpimeloyl-[acp] methyl ester + H2O (R10121, EC 4.2.1.59). Catalysed by 3-hydroxyacyl-[acyl-carrier-protein] dehydratase: fabZ.
Step 9: Enoylpimeloyl-[acp] methyl ester <=> Pimeloyl-[acyl-carrier protein] methyl ester. Enoylpimeloyl-[acp] methyl ester + NADPH + H+ <=> Pimeloyl-[acyl-carrier protein] methyl ester + NADP+ (R10122, EC 1.3.1.10). Catalysed by enoyl-[acyl-carrier protein] reductase I: fabI.
Step 10: Pimeloyl-[acyl-carrier protein] methyl ester <=> Pimeloyl-[acyl-carrier protein]. Reaction R09725.

[Leucine degradation, leucine => acetoacetate + acetyl-CoA (module M00036, partly present)]
Step 1: L-Leucine <=> 4-Methyl-2-oxopentanoate. L-Leucine + 2-Oxoglutarate <=> 4-Methyl-2-oxopentanoate + L-Glutamate (R01090, EC 2.6.1.42). Catalysed by branched-chain amino acid aminotransferase: J4G78_01250.
